One subsystem of GCA_002925905.1 (dienerlab/2026_strain_course), a genome-scale metabolic model of an organism or community that the file does not name: 4 reactions and 16 genes.

1. D-Glucarate hydro-lyase, EC 4.2.1.40
   D-Glucarate → H2O + 5-Dehydro-4-deoxy-D-glucarate  (cytosol)
   Genes: PRDB01000020_1_28 or PRDB01000020_1_29

2. 5-Dehydro-4-deoxy-D-glucarate hydro-lyase (decarboxylating), EC 4.2.1.41
   H+ + 5-Dehydro-4-deoxy-D-glucarate → H2O + CO2 + 2,5-Dioxopentanoate  (cytosol)

3. 2,5-dioxopentanoate:NADP+ 5-oxidoreductase, EC 1.2.1.3
   H2O + NADP + 2,5-Dioxopentanoate ⇌ 2 H+ + NADPH + 2-Oxoglutarate  (cytosol)
   Genes: PRDB01000001_1_1227 or PRDB01000001_1_718 or PRDB01000001_1_760 or PRDB01000001_1_866 or PRDB01000001_1_880 or PRDB01000002_1_223 or PRDB01000002_1_49 or PRDB01000005_1_69 or PRDB01000006_1_224 or PRDB01000007_1_26 or PRDB01000007_1_68 or PRDB01000007_1_75 or PRDB01000008_1_181 or PRDB01000011_1_191

4. D-glucarate hydro-lyase, EC 4.2.1.40
   D-Glucarate → H2O + 2-Dehydro-3-deoxy-D-glucarate  (cytosol)
   Genes: PRDB01000020_1_28 or PRDB01000020_1_29

Subsystem: D-glucarate degradation II